BIN_15 (celawson87/reverseEcology): Transport
Organism: an organism or community that the file does not name
43 reactions and 65 genes.
The model file names no subsystems; reactions are grouped by the subsystem or pathway that their identifiers have in BiGG, VMH, KEGG or MetaCyc, so a group may be only a fragment of its pathway.

1. Dipeptide transport via ABC system (met-ala) (rxn05536_c), EC 3.A.1.5.-
   met-L-ala-L [extracellular] + H2O [cytosol] + ATP [cytosol] -> ADP [cytosol] + Phosphate [cytosol] + H+ [cytosol] + met-L-ala-L [cytosol]
   Genes: BIN_15_CDS_2442 or (BIN_15_CDS_2891 or BIN_15_CDS_1950) or BIN_15_CDS_2871

2. L-Valine-ABC transport (rxn05168_c), EC 3.6.3.22
   L-Valine [extracellular] + H2O [cytosol] + ATP [cytosol] -> ADP [cytosol] + Phosphate [cytosol] + H+ [cytosol] + L-Valine [cytosol]
   Genes: BIN_15_CDS_2785 or BIN_15_CDS_3211 or BIN_15_CDS_2786 or BIN_15_CDS_3210 or BIN_15_CDS_3212

3. Dipeptide transport via ABC system (ala-leu) (rxn05544_c), EC 3.6.3.23, 3.A.1.5.-
   Ala-Leu [extracellular] + H2O [cytosol] + ATP [cytosol] -> ADP [cytosol] + Ala-Leu [cytosol] + Phosphate [cytosol] + H+ [cytosol]
   Genes: BIN_15_CDS_2442 or (BIN_15_CDS_2891 or BIN_15_CDS_1950) or BIN_15_CDS_2871

4. magnesium transport in/out via permease (no H+) (rxn05616_c), EC 1.A.35.-.-
   Mg [cytosol] <-> Mg [extracellular]
   Genes: BIN_15_CDS_2918

5. Gly-Cys ABC transporters (rxn12848_c), EC 3.A.1.5.-
   Gly-Cys [extracellular] + H2O [cytosol] + ATP [cytosol] -> ADP [cytosol] + Phosphate [cytosol] + Gly-Cys [cytosol]
   Genes: BIN_15_CDS_2442 or (BIN_15_CDS_2891 or BIN_15_CDS_1950) or BIN_15_CDS_2871

6. Vitamin ABC transport (rxn05187_c)
   Vitamin B12 [extracellular] + H2O [cytosol] + ATP [cytosol] -> Phosphate [cytosol] + ADP [cytosol] + H+ [cytosol] + Vitamin B12 [cytosol]
   Genes: unknown gene and BIN_15_CDS_1850 and BIN_15_CDS_1851

7. Orthophosphate-ABC transport (rxn05145_c), EC 3.6.3.27, 3.A.1.7.-, 7.3.2.1
   H2O [cytosol] + Phosphate [extracellular] + ATP [cytosol] <-> ADP [cytosol] + 2 Phosphate [cytosol] + H+ [cytosol]
   Genes: unknown gene and BIN_15_CDS_2711 and unknown gene and BIN_15_CDS_2710

8. cytochrome oxidase bd (menaquinol-8: 2 protons) (rxn10806_c)
   0.5 O2 [cytosol] + 2 H+ [cytosol] + Menaquinol 8 [cytosol] -> 2 H+ [extracellular] + Menaquinone 8 [cytosol] + H2O [cytosol]
   Genes: BIN_15_CDS_3509 or BIN_15_CDS_2597

9. Gly-Try ABC transporters (rxn12851_c), EC 3.A.1.5.-
   H2O [cytosol] + ATP [cytosol] + Gly-Tyr [extracellular] -> ADP [cytosol] + Gly-Tyr [cytosol] + Phosphate [cytosol]
   Genes: BIN_15_CDS_2442 or (BIN_15_CDS_2891 or BIN_15_CDS_1950) or BIN_15_CDS_2871

10. NADH dehydrogenase (ubiquinone-8 & 3.5 protons) (rxn10122_c), EC 1.6.5.3
   NADH [cytosol] + 4.5 H+ [cytosol] + Ubiquinone-8 [cytosol] <-> Ubiquinol-8 [cytosol] + NAD [cytosol] + 3.5 H+ [extracellular]
   Genes: (BIN_15_CDS_2212 or BIN_15_CDS_2424) and (BIN_15_CDS_3153 or BIN_15_CDS_2358 or BIN_15_CDS_3154 or BIN_15_CDS_2423) and (BIN_15_CDS_2425 or BIN_15_CDS_2211) and (BIN_15_CDS_2916 or BIN_15_CDS_2355) and unknown gene and (BIN_15_CDS_2209 or BIN_15_CDS_3496) and (BIN_15_CDS_2877 or BIN_15_CDS_2206) and (BIN_15_CDS_2210 or BIN_15_CDS_3497) and (BIN_15_CDS_3155 or BIN_15_CDS_2356 or BIN_15_CDS_3156 or BIN_15_CDS_2357) and (BIN_15_CDS_2881 or BIN_15_CDS_3493 or BIN_15_CDS_3494) and BIN_15_CDS_3495 and (BIN_15_CDS_459 or BIN_15_CDS_2878) and (BIN_15_CDS_2205 or BIN_15_CDS_2876) and (BIN_15_CDS_2208 or BIN_15_CDS_2879)

11. Spermidine-ABC transport (rxn05175_c), EC 3.6.3.31
   H2O [cytosol] + ATP [cytosol] + Spermidine [extracellular] -> ADP [cytosol] + Phosphate [cytosol] + Spermidine [cytosol] + H+ [cytosol]
   Genes: unknown gene and (BIN_15_CDS_2240 or BIN_15_CDS_2406) and unknown gene and BIN_15_CDS_2408 and BIN_15_CDS_2948 and unknown genes

12. Manganese-ABC transport (rxn05149_c), EC 3.6.3.35, 3.A.1.15.-, 7.2.2.c
   H2O [cytosol] + ATP [cytosol] + Mn2+ [extracellular] -> ADP [cytosol] + Phosphate [cytosol] + H+ [cytosol] + Mn2+ [cytosol]
   Genes: unknown genes and BIN_15_CDS_3569

13. Dipeptide transport via ABC system (cgly) (rxn05539_c), EC 3.6.3.23, 3.A.1.5.-
   Cys-Gly [extracellular] + H2O [cytosol] + ATP [cytosol] -> ADP [cytosol] + Phosphate [cytosol] + H+ [cytosol] + Cys-Gly [cytosol]
   Genes: BIN_15_CDS_2442 or (BIN_15_CDS_2891 or BIN_15_CDS_1950) or BIN_15_CDS_2871

14. Dipeptide transport via ABC system (ala-glu) (rxn05541_c), EC 3.A.1.5.-
   ala-L-glu-L [extracellular] + H2O [cytosol] + ATP [cytosol] -> ADP [cytosol] + Phosphate [cytosol] + H+ [cytosol] + ala-L-glu-L [cytosol]
   Genes: BIN_15_CDS_2442 or (BIN_15_CDS_2891 or BIN_15_CDS_1950) or BIN_15_CDS_2871

15. Dipeptide transport via ABC system (gly-asp) (rxn05537_c), EC 3.6.3.23
   gly-asp-L [extracellular] + H2O [cytosol] + ATP [cytosol] -> ADP [cytosol] + Phosphate [cytosol] + H+ [cytosol] + gly-asp-L [cytosol]
   Genes: BIN_15_CDS_2442 or (BIN_15_CDS_2891 or BIN_15_CDS_1950) or BIN_15_CDS_2871

16. cytochrome oxidase bo3 (ubiquinol-8: 2.5 protons) (rxn10113_c)
   Ubiquinol-8 [cytosol] + 0.5 O2 [cytosol] + 2.5 H+ [cytosol] -> Ubiquinone-8 [cytosol] + H2O [cytosol] + 2.5 H+ [extracellular]
   Genes: unknown genes and BIN_15_CDS_2597 and unknown genes and BIN_15_CDS_3509 and unknown genes

17. cytochrome-c oxidase (H+/e- = 2) (rxn10043_c), EC 1.9.3.1
   2 Cytochrome c2+ [cytosol] + 6 H+ [cytosol] + 0.5 O2 [cytosol] <-> 4 H+ [extracellular] + H2O [cytosol] + 2 Cytochrome c3+ [cytosol]
   Genes: unknown gene and BIN_15_CDS_2058 and (BIN_15_CDS_316 or BIN_15_CDS_315 or BIN_15_CDS_1744) and BIN_15_CDS_1743

18. Dipeptide transport via ABC system (ala-his) (rxn05543_c), EC 3.6.3.23, 3.A.1.5.-
   Ala-His [extracellular] + H2O [cytosol] + ATP [cytosol] -> Phosphate [cytosol] + ADP [cytosol] + H+ [cytosol] + Ala-His [cytosol]
   Genes: BIN_15_CDS_2442 or (BIN_15_CDS_2891 or BIN_15_CDS_1950) or BIN_15_CDS_2871

19. Gly-Leu ABC transporters (rxn12849_c), EC 3.A.1.5.-
   H2O [cytosol] + Gly-Leu [extracellular] + ATP [cytosol] -> ADP [cytosol] + Gly-Leu [cytosol] + Phosphate [cytosol]
   Genes: BIN_15_CDS_2442 or (BIN_15_CDS_2891 or BIN_15_CDS_1950) or BIN_15_CDS_2871

20. Dipeptide transport via ABC system (ala-asp) (rxn05533_c), EC 3.6.3.23, 3.A.1.5.-
   ala-L-asp-L [extracellular] + H2O [cytosol] + ATP [cytosol] -> ADP [cytosol] + ala-L-asp-L [cytosol] + Phosphate [cytosol] + H+ [cytosol]
   Genes: BIN_15_CDS_2442 or (BIN_15_CDS_2891 or BIN_15_CDS_1950) or BIN_15_CDS_2871

21. Dipeptide transport via ABC system (ala-gln) (rxn05540_c), EC 3.6.3.23, 3.A.1.5.-
   Ala-Gln [extracellular] + H2O [cytosol] + ATP [cytosol] -> ADP [cytosol] + Ala-Gln [cytosol] + H+ [cytosol] + Phosphate [cytosol]
   Genes: BIN_15_CDS_2442 or (BIN_15_CDS_2891 or BIN_15_CDS_1950) or BIN_15_CDS_2871

22. L-Isoleucine-ABC transport (rxn05179_c), EC 3.6.3.22
   H2O [cytosol] + ATP [cytosol] + L-Isoleucine [extracellular] -> ADP [cytosol] + Phosphate [cytosol] + H+ [cytosol] + L-Isoleucine [cytosol]
   Genes: BIN_15_CDS_2785 or BIN_15_CDS_3211 or BIN_15_CDS_2786 or BIN_15_CDS_3212 or BIN_15_CDS_3210

23. Ammonia transport via diffusion (rxn05466_c)
   NH3 [extracellular] <-> NH3 [cytosol]
   Genes: BIN_15_CDS_2547 or BIN_15_CDS_774

24. L-Leucine-ABC transport (rxn05161_c), EC 3.6.3.22
   L-Leucine [extracellular] + H2O [cytosol] + ATP [cytosol] -> ADP [cytosol] + Phosphate [cytosol] + H+ [cytosol] + L-Leucine [cytosol]
   Genes: BIN_15_CDS_2785 or BIN_15_CDS_3211 or BIN_15_CDS_2786 or BIN_15_CDS_3212 or BIN_15_CDS_3210

25. Dipeptide transport via ABC system (gly-glu) (rxn05534_c)
   gly-glu-L [extracellular] + H2O [cytosol] + ATP [cytosol] -> ADP [cytosol] + Phosphate [cytosol] + H+ [cytosol] + gly-glu-L [cytosol]
   Genes: BIN_15_CDS_2442 or (BIN_15_CDS_2891 or BIN_15_CDS_1950) or BIN_15_CDS_2871

26. Zinc-ABC transport (rxn05150_c), EC 3.A.1.15.-, 7.2.2.s
   Zn2+ [extracellular] + H2O [cytosol] + ATP [cytosol] -> ADP [cytosol] + Zn2+ [cytosol] + Phosphate [cytosol] + H+ [cytosol]
   Genes: unknown gene and (BIN_15_CDS_3566 or BIN_15_CDS_3447) and BIN_15_CDS_1747

27. Dipeptide transport via ABC system (gly-gln) (rxn05547_c), EC 3.6.3.23, 3.A.1.5.-
   Gly-Gln [extracellular] + H2O [cytosol] + ATP [cytosol] -> ADP [cytosol] + Gly-Gln [cytosol] + H+ [cytosol] + Phosphate [cytosol]
   Genes: BIN_15_CDS_2442 or (BIN_15_CDS_2891 or BIN_15_CDS_1950) or BIN_15_CDS_2871

28. Dipeptide transport via ABC system (gly-asn) (rxn05546_c), EC 3.A.1.5.-
   gly-asn-L [extracellular] + ATP [cytosol] + H2O [cytosol] -> ADP [cytosol] + Phosphate [cytosol] + H+ [cytosol] + gly-asn-L [cytosol]
   Genes: BIN_15_CDS_2442 or (BIN_15_CDS_2891 or BIN_15_CDS_1950) or BIN_15_CDS_2871

29. cadmium transport out via ABC system (rxn05516_c), EC 3.6.3.3, 3.6.3.46, 3.A.3.-.-
   Cd2+ [cytosol] + H2O [cytosol] + ATP [cytosol] -> ADP [cytosol] + Phosphate [cytosol] + H+ [cytosol] + Cd2+ [extracellular]
   Genes: BIN_15_CDS_3124 or BIN_15_CDS_3123

30. Mercury (Hg+2) ABC transporter (rxn10343_c)
   H2O [cytosol] + ATP [cytosol] + Hg2+ [cytosol] -> ADP [cytosol] + Phosphate [cytosol] + Hg2+ [extracellular] + H+ [cytosol]
   Genes: BIN_15_CDS_3124 or BIN_15_CDS_3123

31. Dipeptide transport via ABC system (ala-gly) (rxn05542_c), EC 3.6.3.23, 3.A.1.5.-
   L-alanylglycine [extracellular] + H2O [cytosol] + ATP [cytosol] -> ADP [cytosol] + Phosphate [cytosol] + H+ [cytosol] + L-alanylglycine [cytosol]
   Genes: BIN_15_CDS_2442 or (BIN_15_CDS_2891 or BIN_15_CDS_1950) or BIN_15_CDS_2871

32. Cob(1)alamin transport via ABC system (rxn10147_c), EC 3.6.3.33
   H2O [cytosol] + ATP [cytosol] + Cbl [extracellular] -> ADP [cytosol] + Phosphate [cytosol] + Cbl [cytosol] + H+ [cytosol]
   Genes: unknown genes and BIN_15_CDS_1850 and BIN_15_CDS_1851

33. Dipeptide transport via ABC system (gly-met) (rxn05535_c), EC 3.6.3.23, 3.A.1.5.-
   Gly-Met [extracellular] + H2O [cytosol] + ATP [cytosol] -> ADP [cytosol] + Gly-Met [cytosol] + H+ [cytosol] + Phosphate [cytosol]
   Genes: BIN_15_CDS_2442 or (BIN_15_CDS_2891 or BIN_15_CDS_1950) or BIN_15_CDS_2871

34. Lead (Pb+2) ABC transporter (rxn10344_c)
   Pb [cytosol] + H2O [cytosol] + ATP [cytosol] -> ADP [cytosol] + Pb [extracellular] + Phosphate [cytosol] + H+ [cytosol]
   Genes: BIN_15_CDS_3124 or BIN_15_CDS_3123

35. cobalt transport in/out via permease (no H+) (rxn10474_c)
   Co2+ [cytosol] <-> Co2+ [extracellular]
   Genes: BIN_15_CDS_2918

36. Gly-Phe ABC transporters (rxn12850_c), EC 3.A.1.5.-
   Gly-Phe [extracellular] + H2O [cytosol] + ATP [cytosol] -> ADP [cytosol] + Gly-Phe [cytosol] + Phosphate [cytosol]
   Genes: BIN_15_CDS_2442 or (BIN_15_CDS_2891 or BIN_15_CDS_1950) or BIN_15_CDS_2871

37. Thiamin-ABC transport (rxn05177_c), EC 7.6.2.p
   Thiamin [extracellular] + H2O [cytosol] + ATP [cytosol] -> ADP [cytosol] + Phosphate [cytosol] + Thiamin [cytosol] + H+ [cytosol]
   Genes: unknown genes and (BIN_15_CDS_3427 or BIN_15_CDS_1845)

38. Putrescine-ABC transport (rxn05163_c), EC 3.6.3.31
   H2O [cytosol] + Putrescine [extracellular] + ATP [cytosol] -> ADP [cytosol] + Phosphate [cytosol] + Putrescine [cytosol] + H+ [cytosol]
   Genes: unknown gene and (BIN_15_CDS_2240 or BIN_15_CDS_2406) and unknown gene and BIN_15_CDS_2408 and BIN_15_CDS_2948 and unknown genes

39. Cobalamin uptake in via ABC transport (rxn05515_c), EC 3.6.3.33
   H2O [cytosol] + ATP [cytosol] + Vitamin B12r [extracellular] -> ADP [cytosol] + Phosphate [cytosol] + Vitamin B12r [cytosol] + H+ [cytosol]
   Genes: unknown gene and BIN_15_CDS_1850 and BIN_15_CDS_1851

40. Dipeptide transport via ABC system (ala-thr) (rxn05545_c), EC 3.A.1.5.-
   ala-L-Thr-L [extracellular] + H2O [cytosol] + ATP [cytosol] -> ADP [cytosol] + Phosphate [cytosol] + H+ [cytosol] + ala-L-Thr-L [cytosol]
   Genes: BIN_15_CDS_2442 or (BIN_15_CDS_2891 or BIN_15_CDS_1950) or BIN_15_CDS_2871

41. Dipeptide transport via ABC system (gly-pro-L) (rxn05538_c), EC 3.A.1.5.-
   gly-pro-L [extracellular] + H2O [cytosol] + ATP [cytosol] -> ADP [cytosol] + Phosphate [cytosol] + H+ [cytosol] + gly-pro-L [cytosol]
   Genes: BIN_15_CDS_2442 or (BIN_15_CDS_2891 or BIN_15_CDS_1950) or BIN_15_CDS_2871

42. Copper transport via ABC system (rxn10481_c)
   Cu2+ [extracellular] + H2O [cytosol] + ATP [cytosol] -> ADP [cytosol] + Cu2+ [cytosol] + Phosphate [cytosol] + H+ [cytosol]
   Genes: BIN_15_CDS_3124 or BIN_15_CDS_3123

43. Copper export via ATPase (rxn05528_c), EC 3.6.3.-, 3.6.3.4, 3.A.3.-.-
   Cu2+ [cytosol] + H2O [cytosol] + ATP [cytosol] -> ADP [cytosol] + Phosphate [cytosol] + Cu2+ [extracellular] + H+ [cytosol]
   Genes: BIN_15_CDS_3124 or BIN_15_CDS_3123